One subsystem of SRR9222241.asm1 (Gibbons-Lab/2021_microbiome_course_data), a genome-scale metabolic model of an organism or community that the file does not name: 4 reactions and 1 gene.
The model file names no subsystems; reactions are grouped by the subsystem or pathway that their identifiers have in BiGG, VMH, KEGG or MetaCyc, so a group may be only a fragment of its pathway.

1. 3-hydroxyacyl-CoA dehydratase (3-hydroxyisobutyryl-CoA) (mitochondria), EC 4.2.1.17
   2-Methylprop-2-enoyl-CoA + H2O → (S)-3-Hydroxyisobutyryl-CoA  (cytosol)

2. 2-oxoisovalerate dehydrogenase (acylating; 4-methyl-2-oxopentaoate), EC 1.2.1.25
   4-Methyl-2-oxopentanoate + CoA + NAD+ ⇌ CO2 + Isovaleryl-CoA + NADH  (cytosol)
   Genes: k79_72_107

3. 2-oxoisovalerate dehydrogenase (acylating; 3-methyl-2-oxobutanoate), EC 1.2.1.25
   3-Methyl-2-oxobutanoate + CoA + NAD+ → CO2 + Isobutyryl-CoA + NADH  (cytosol)
   Genes: k79_72_107

4. 2-oxoisovalerate dehydrogenase (acylating; 3-methyl-2-oxopentanoate), EC 1.2.1.25
   (S)-3-Methyl-2-oxopentanoate + CoA + NAD+ → 2-Methylbutanoyl-CoA + CO2 + NADH  (cytosol)
   Genes: k79_72_107

Subsystem: Valine, leucine and isoleucine degradation